# De Novo Triacylglycerol Biosynthesis TG(i-24:0/14:0/18:0) (SMP0042544, PW043448)

Organism: Homo sapiens
Category: Metabolic

## Description
A triglyceride (TG, triacylglycerol, TAG, or triacylglyceride) is an ester derived from glycerol and three fatty acids. Triglycerides are the main constituents of body fat in humans and other animals, as well as vegetable fat. They are also present in the blood to enable the bidirectional transference of adipose fat and blood glucose from the liver, and are a major component of human skin oils. (Wikipedia) De novo biosynthesis of triglycerides is also known as the phosphatidic acid pathway, and it is mainly associated with the liver and adipose tissue. All membrane-localized enzymes are coloured dark green in the image. First, dihydroxyacetone phosphate (or glycerone phosphate) from glycolysis is used by the cytosolic enzyme glycerol-3-phosphate dehydrogenase [NAD(+)] to synthesize sn-glycerol 3-phosphate. Second, the mitochondrial outer membrane enzyme glycerol-3-phosphate acyltransferase esterifies an acyl-group to the sn-1 position of sn-glycerol 3-phosphate to form 1-acyl-sn-glycerol 3-phosphate (lysophosphatidic acid or LPA). The next three steps are localized to the endoplasmic reticulum membrane. The enzyme 1-acyl-sn-glycerol-3-phosphate acyltransferase converts LPA into phosphatidic acid (1,2-diacyl-sn-glycerol 3-phosphate) by esterifying an acyl-group to the sn-2 position of the glycerol backbone. Next, magnesium-dependent phosphatidate phosphatase catalyzes the conversion of phosphatidic acid into diacylglycerol. Last, the enzyme diacylglycerol O-acyltransferase synthesizes triacylglycerol from diacylglycerol and a fatty acyl-CoA.

## Reactions
1. NADH + Dihydroxyacetone phosphate + Hydrogen Ion => NAD + Glycerol 3-phosphate; enzyme: Glycerol-3-phosphate dehydrogenase [NAD(+)], cytoplasmic (GPD1)
2. Isotetracosanoyl-CoA + Glycerol 3-phosphate => Coenzyme A + LPA(i-24:0/0:0); enzyme: Glycerol-3-phosphate acyltransferase 1, mitochondrial (GPAM)
3. LPA(i-24:0/0:0) + Tetradecanoyl-CoA => Coenzyme A + PA(i-24:0/14:0); enzyme: 1-acyl-sn-glycerol-3-phosphate acyltransferase alpha (AGPAT1)
4. Water + PA(i-24:0/14:0) => Phosphate + DG(i-24:0/14:0/0:0); enzyme: Phosphatidate phosphatase LPIN1 (LPIN1)
5. Stearoyl-CoA + DG(i-24:0/14:0/0:0) => Coenzyme A + TG(i-24:0/14:0/18:0); enzyme: Diacylglycerol O-acyltransferase 1 (DGAT1)

## Linked pathways
Glycolysis via Dihydroxyacetone phosphate

## Proteins
Glycerol-3-phosphate acyltransferase 1, mitochondrial (GPAM, Q9HCL2); Glycerol-3-phosphate dehydrogenase [NAD(+)], cytoplasmic (GPD1, P21695); 1-acyl-sn-glycerol-3-phosphate acyltransferase alpha (AGPAT1, Q99943); Diacylglycerol O-acyltransferase 1 (DGAT1, O75907); Phosphatidate phosphatase LPIN1 (LPIN1, Q14693)

## Metabolites
Coenzyme A; DG(i-24:0/14:0/0:0); Dihydroxyacetone phosphate; Glycerol 3-phosphate; Hydrogen Ion; Isotetracosanoyl-CoA; LPA(i-24:0/0:0); NAD; NADH; PA(i-24:0/14:0); Phosphate; Stearoyl-CoA; TG(i-24:0/14:0/18:0); Tetradecanoyl-CoA; Water

## References
PMID 18238778, PMID 21873652, PMID 16214399, PMID 8944226, PMID 24549054, PMID 7772607, PMID 14702039, PMID 17974005